Cardiolipin Biosynthesis CL(i-16:0/i-16:0/i-20:0/21:0) (PW546663)

Organism: Mus musculus
Category: Metabolic
Propagated by homology from PW467800

Summary
Cardiolipin (CL) is an important component of the inner mitochondrial membrane where it constitutes about 20% of the total lipid composition. It is essential for the optimal function of numerous enzymes that are involved in mitochondrial energy metabolism (Wikipedia). Cardiolipin biosynthesis occurs mainly in the mitochondria, but there also exists an alternative synthesis route for CDP-diacylglycerol that takes place in the endoplasmic reticulum. This second route may supplement this pathway. All membrane-localized enzymes are coloured dark green in the image. First, dihydroxyacetone phosphate (or glycerone phosphate) from glycolysis is used by the cytosolic enzyme glycerol-3-phosphate dehydrogenase [NAD(+)] to synthesize sn-glycerol 3-phosphate. Second, the mitochondrial outer membrane enzyme glycerol-3-phosphate acyltransferase esterifies an acyl-group to the sn-1 position of sn-glycerol 3-phosphate to form 1-acyl-sn-glycerol 3-phosphate (lysophosphatidic acid or LPA). Third, the enzyme 1-acyl-sn-glycerol-3-phosphate acyltransferase converts LPA into phosphatidic acid (PA or 1,2-diacyl-sn-glycerol 3-phosphate) by esterifying an acyl-group to the sn-2 position of the glycerol backbone. PA is then transferred to the inner mitochondrial membrane to continue cardiolipin synthesis. Fourth, magnesium-dependent phosphatidate cytidylyltransferase catalyzes the conversion of PA into CDP-diacylglycerol. Fifth, CDP-diacylglycerol--glycerol-3-phosphate 3-phosphatidyltransferase synthesizes phosphatidylglycerophosphate (PGP). Sixth, phosphatidylglycerophosphatase and protein-tyrosine phosphatase dephosphorylates PGP to form phosphatidylglycerol (PG). Last, cardiolipin synthase catalyzes the synthesis of cardiolipin by transferring a phosphatidyl group from a second CDP-diacylglycerol to PG. It requires a divalent metal cation cofactor.

Proteins
Glycerol-3-phosphate dehydrogenase [NAD(+)], cytoplasmic (Gpd1, P13707); Glycerol-3-phosphate dehydrogenase [NAD(+)], cytoplasmic (Gpd1, Q5DTS5); 1-Acyl-sn-glycerol-3-phosphate acyltransferase epsilon (Agpat5, Q9D1E8); 1-acyl-sn-glycerol-3-phosphate acyltransferase epsilon (Agpat5, Q8CGN6); Phosphatidate cytidylyltransferase 2 (Cds2, Q99L43); Phosphatidate cytidylyltransferase 2 (Cds2, Q6NSU1); CDP-diacylglycerol--glycerol-3-phosphate 3-phosphatidyltransferase, mitochondrial (Pgs1, Q8BHF7); CDP-diacylglycerol--glycerol-3-phosphate 3-phosphatidyltransferase, mitochondrial (Pgs1, Q8R4R7); Phosphatidylglycerophosphatase and protein-tyrosine phosphatase 1 (Ptpmt1, Q66GT5); Phosphatidylglycerophosphatase and protein-tyrosine phosphatase 1 (Ptpmt1, Q9D622); Glycerol-3-phosphate acyltransferase; Cardiolipin synthase

Genes in the diagram
Gpam, Crls1

Metabolites
CDP-DG(i-16:0/i-16:0); Coenzyme A; Cytidine monophosphate; Cytidine triphosphate; Dihydroxyacetone phosphate; Glycerol 3-phosphate; Hydrogen Ion; Isohexadecanoyl-CoA; NAD; NADH; PG(16:0/16:0); Phosphate; Pyrophosphate; Water

Reactions among these elements
1. Dihydroxyacetone phosphate + NADH => Glycerol 3-phosphate + NAD; catalysed by Glycerol-3-phosphate dehydrogenase [NAD(+)], cytoplasmic (Gpd1)